ATP-driven transport in an organism or community that the file does not name
Subsystem of P3_C3 (Mvgnu/glyclact), a genome-scale metabolic model of an organism or community that the file does not name. It holds 11 reactions and 9 genes.
The model file names no subsystems; reactions are grouped by the subsystem or pathway that their identifiers have in BiGG, VMH, KEGG or MetaCyc, so a group may be only a fragment of its pathway.

reaction | equation | compartment | EC | gene rule | PMID
L-arginine transport via ABC system | L-Arginine [extracellular space] + ATP [cytosol] + H2O [cytosol] -> ADP [cytosol] + L-Arginine [cytosol] + H+ [cytosol] + Phosphate [cytosol] | several | 3.6.3.21 | POJMIMBI_00531 or POJMIMBI_01522 or (POJMIMBI_00728 and POJMIMBI_00729 and POJMIMBI_01773) | -
L-asparagine transport via ABC system | L-Asparagine [extracellular space] + ATP [cytosol] + H2O [cytosol] -> ADP [cytosol] + L-Asparagine [cytosol] + H+ [cytosol] + Phosphate [cytosol] | several | - | POJMIMBI_00531 or POJMIMBI_01522 | -
Glycine transport via ABC system | ATP [cytosol] + Glycine [extracellular space] + H2O [cytosol] -> ADP [cytosol] + Glycine [cytosol] + H+ [cytosol] + Phosphate [cytosol] | several | - | POJMIMBI_00531 or POJMIMBI_01522 | -
L-lysine transport via ABC system | ATP [cytosol] + H2O [cytosol] + L-Lysine [extracellular space] -> ADP [cytosol] + H+ [cytosol] + L-Lysine [cytosol] + Phosphate [cytosol] | several | 3.6.3.21 | POJMIMBI_00531 or POJMIMBI_01522 | -
NAabc | ATP [cytosol] + H2O [cytosol] + Sodium [extracellular space] -> ADP [cytosol] + H+ [cytosol] + Sodium [cytosol] + Phosphate [cytosol] | several | - | POJMIMBI_01052 or POJMIMBI_01784 | -
NO3abc | ATP [cytosol] + H2O [cytosol] + Nitrate [extracellular space] -> ADP [cytosol] + H+ [cytosol] + Nitrate [cytosol] + Phosphate [cytosol] | several | - | POJMIMBI_00624 | -
PHEabc | ATP [cytosol] + H2O [cytosol] + L-Phenylalanine [extracellular space] -> ADP [cytosol] + H+ [cytosol] + L-Phenylalanine [cytosol] + Phosphate [cytosol] | several | - | POJMIMBI_00531 or POJMIMBI_01522 | -
L-serine transport via ABC system | ATP [cytosol] + H2O [cytosol] + L-Serine [extracellular space] -> ADP [cytosol] + H+ [cytosol] + Phosphate [cytosol] + L-Serine [cytosol] | several | - | POJMIMBI_00531 or POJMIMBI_01522 | -
L-threonine transport via ABC system | ATP [cytosol] + H2O [cytosol] + L-Threonine [extracellular space] -> ADP [cytosol] + H+ [cytosol] + Phosphate [cytosol] + L-Threonine [cytosol] | several | - | POJMIMBI_00486 or POJMIMBI_00531 or POJMIMBI_01522 | -
TRPabc | ATP [cytosol] + H2O [cytosol] + L-Tryptophan [extracellular space] -> ADP [cytosol] + H+ [cytosol] + Phosphate [cytosol] + L-Tryptophan [cytosol] | several | - | POJMIMBI_00531 or POJMIMBI_01522 | -
TYRabc | ATP [cytosol] + H2O [cytosol] + L-Tyrosine [extracellular space] -> ADP [cytosol] + H+ [cytosol] + Phosphate [cytosol] + L-Tyrosine [cytosol] | several | - | POJMIMBI_00531 or POJMIMBI_01522 | -

Genes: POJMIMBI_00531, POJMIMBI_01522, POJMIMBI_00728, POJMIMBI_00729, POJMIMBI_01773, POJMIMBI_01052, POJMIMBI_01784, POJMIMBI_00624, POJMIMBI_00486